# Phenylalanine, tyrosine and tryptophan biosynthesis - Escherichia coli LF82
KEGG pathway elf00400
Organism: Escherichia coli LF82 (Prokaryotes > Bacteria > Enterobacteria > Escherichia)
The steps and any description are KEGG's general ones. This genome's genes are matched to them by orthology.
Class: Metabolism > Amino acid metabolism

Shikimate pathway, phosphoenolpyruvate + erythrose-4P => chorismate (module M00022, complete in this genome):
(1) Phosphoenolpyruvate + D-Erythrose 4-phosphate => 2-Dehydro-3-deoxy-D-arabino-heptonate 7-phosphate. Phosphoenolpyruvate + D-Erythrose 4-phosphate + H2O <=> 2-Dehydro-3-deoxy-D-arabino-heptonate 7-phosphate + Orthophosphate (R01826, EC 2.5.1.54). Catalysed by 3-deoxy-7-phosphoheptulonate synthase: aroH (LF82_0147), aroF (LF82_0145), aroG (LF82_0146).
(2) 2-Dehydro-3-deoxy-D-arabino-heptonate 7-phosphate => 3-Dehydroquinate. 2-Dehydro-3-deoxy-D-arabino-heptonate 7-phosphate <=> 3-Dehydroquinate + Orthophosphate (R03083, EC 4.2.3.4). Catalysed by 3-dehydroquinate synthase: aroB (LF82_0141).
(3) 3-Dehydroquinate <=> 3-Dehydroshikimate. 3-Dehydroquinate <=> 3-Dehydroshikimate + H2O (R03084, EC 4.2.1.10). Catalysed by 3-dehydroquinate dehydratase I: aroD (LF82_0143).
(4) 3-Dehydroshikimate <=> Shikimate. Shikimate + NADP+ <=> 3-Dehydroshikimate + NADPH + H+ (R02413, EC 1.1.1.25, 1.1.1.282). Catalysed by shikimate dehydrogenase: aroE (LF82_0144); quinate/shikimate dehydrogenase: ydiB (LF82_2870).
(5) Shikimate => Shikimate 3-phosphate. ATP + Shikimate <=> ADP + Shikimate 3-phosphate (R02412, EC 2.7.1.71). Catalysed by shikimate kinase: aroK (LF82_0148), aroL (LF82_0149).
(6) Shikimate 3-phosphate <=> 5-O-(1-Carboxyvinyl)-3-phosphoshikimate. Phosphoenolpyruvate + Shikimate 3-phosphate <=> Orthophosphate + 5-O-(1-Carboxyvinyl)-3-phosphoshikimate (R03460, EC 2.5.1.19). Catalysed by 3-phosphoshikimate 1-carboxyvinyltransferase: aroA (LF82_0140).
(7) 5-O-(1-Carboxyvinyl)-3-phosphoshikimate => Chorismate. 5-O-(1-Carboxyvinyl)-3-phosphoshikimate <=> Chorismate + Orthophosphate (R01714, EC 4.2.3.5). Catalysed by chorismate synthase: aroC (LF82_0142).

Tryptophan biosynthesis, chorismate => tryptophan (module M00023, complete in this genome):
(1) Chorismate => Anthranilate. Chorismate + Ammonia <=> Anthranilate + Pyruvate + H2O (R00985, EC 4.1.3.27). Catalysed by anthranilate synthase component I: trpE (LF82_2313); anthranilate synthase/phosphoribosyltransferase: trpD (LF82_2312). Alternatively: Chorismate + L-Glutamine <=> Anthranilate + Pyruvate + L-Glutamate (R00986, EC 4.1.3.27). Catalysed by anthranilate synthase component I: trpE; anthranilate synthase/phosphoribosyltransferase: trpD.
(2) Anthranilate <=> N-(5-Phospho-D-ribosyl)anthranilate. N-(5-Phospho-D-ribosyl)anthranilate + Diphosphate <=> Anthranilate + 5-Phospho-alpha-D-ribose 1-diphosphate (R01073, EC 2.4.2.18). Catalysed by anthranilate synthase/phosphoribosyltransferase: trpD.
(3) N-(5-Phospho-D-ribosyl)anthranilate <=> 1-(2-Carboxyphenylamino)-1-deoxy-D-ribulose 5-phosphate (R03509, EC 5.3.1.24). Catalysed by indole-3-glycerol phosphate synthase / phosphoribosylanthranilate isomerase: trpC (LF82_2311).
(4) 1-(2-Carboxyphenylamino)-1-deoxy-D-ribulose 5-phosphate <=> Indoleglycerol phosphate. 1-(2-Carboxyphenylamino)-1-deoxy-D-ribulose 5-phosphate <=> Indoleglycerol phosphate + CO2 + H2O (R03508, EC 4.1.1.48). Catalysed by indole-3-glycerol phosphate synthase / phosphoribosylanthranilate isomerase: trpC.
(5) Indoleglycerol phosphate <=> L-Tryptophan. L-Serine + Indoleglycerol phosphate <=> L-Tryptophan + D-Glyceraldehyde 3-phosphate + H2O (R02722, EC 4.2.1.20). Catalysed by tryptophan synthase alpha chain: trpA (LF82_2309); tryptophan synthase beta chain: trpB (LF82_2310).

Phenylalanine biosynthesis, chorismate => phenylpyruvate => phenylalanine (module M00024, complete in this genome):
(1) Chorismate <=> Prephenate (R01715, EC 5.4.99.5). Catalysed by chorismate mutase / prephenate dehydratase: pheA (LF82_1636); chorismate mutase / prephenate dehydrogenase: tyrA (LF82_2338).
(2) Prephenate => Phenylpyruvate. Prephenate <=> Phenylpyruvate + H2O + CO2 (R01373, EC 4.2.1.51). Catalysed by chorismate mutase / prephenate dehydratase: pheA.
(3) Phenylpyruvate <=> L-Phenylalanine. L-Phenylalanine + 2-Oxoglutarate <=> Phenylpyruvate + L-Glutamate (R00694, EC 2.6.1.1, 2.6.1.57, 2.6.1.9). Catalysed by aspartate aminotransferase: aspC (LF82_0174); histidinol-phosphate aminotransferase: hisC (LF82_1000); aromatic-amino-acid transaminase: tyrB (LF82_2339).

Tyrosine biosynthesis, chorismate => HPP => tyrosine (module M00025, complete in this genome):
(1) Chorismate <=> Prephenate. Reaction R01715 (pheA, tyrA), as in step 1 of module M00024.
(2) Prephenate <=> 3-(4-Hydroxyphenyl)pyruvate. Prephenate + NAD+ <=> 3-(4-Hydroxyphenyl)pyruvate + CO2 + NADH + H+ (R01728, EC 1.3.1.12). Catalysed by chorismate mutase / prephenate dehydrogenase: tyrA.
(3) 3-(4-Hydroxyphenyl)pyruvate <=> L-Tyrosine. L-Tyrosine + 2-Oxoglutarate <=> 3-(4-Hydroxyphenyl)pyruvate + L-Glutamate (R00734, EC 2.6.1.1, 2.6.1.57, 2.6.1.9). Catalysed by aspartate aminotransferase: aspC; histidinol-phosphate aminotransferase: hisC; aromatic-amino-acid transaminase: tyrB.

Further reactions:
- Prephenate => L-Arogenate. Oxaloacetate + L-Arogenate <=> L-Aspartate + Prephenate (R01731, EC 2.6.1.57). Catalysed by aromatic-amino-acid transaminase: tyrB.
- L-Arogenate => L-Phenylalanine. L-Arogenate <=> L-Phenylalanine + H2O + CO2 (R00691, EC 4.2.1.51). Catalysed by chorismate mutase / prephenate dehydratase: pheA.
- Shikimate <=> 3-Dehydroshikimate. Shikimate + NAD+ <=> 3-Dehydroshikimate + NADH + H+ (R06847, EC 1.1.1.282). Catalysed by quinate/shikimate dehydrogenase: ydiB.
- Indoleglycerol phosphate <=> Indole. Indoleglycerol phosphate <=> Indole + D-Glyceraldehyde 3-phosphate (R02340, EC 4.2.1.20). Catalysed by tryptophan synthase alpha chain: trpA; tryptophan synthase beta chain: trpB.
- Indole => L-Tryptophan. L-Serine + Indole <=> L-Tryptophan + H2O (R00674, EC 4.2.1.20). Catalysed by tryptophan synthase alpha chain: trpA; tryptophan synthase beta chain: trpB.
- Quinate <=> 3-Dehydroquinate. Quinate + NAD+ <=> 3-Dehydroquinate + NADH + H+ (R01872, EC 1.1.1.282). Catalysed by quinate/shikimate dehydrogenase: ydiB.
- Quinate <=> 3-Dehydroquinate. Quinate + NADP+ <=> 3-Dehydroquinate + NADPH + H+ (R06846, EC 1.1.1.282). Catalysed by quinate/shikimate dehydrogenase: ydiB.

Modules complete in this genome:
- Shikimate pathway, phosphoenolpyruvate + erythrose-4P => chorismate (M00022)
- Tryptophan biosynthesis, chorismate => tryptophan (M00023)
- Phenylalanine biosynthesis, chorismate => phenylpyruvate => phenylalanine (M00024)
- Tyrosine biosynthesis, chorismate => HPP => tyrosine (M00025)
